Cardiolipin Biosynthesis CL(i-14:0/i-15:0/i-19:0/i-17:0) (SMP0062867, PW063823)

Organism: Homo sapiens
Category: Metabolite Pathway / Disease

Steps
1. NADH + Dihydroxyacetone phosphate + Hydrogen Ion => NAD + Glycerol 3-phosphate; enzyme: Glycerol-3-phosphate dehydrogenase [NAD(+)], cytoplasmic (GPD1)
2. Isotetradecanoyl-CoA + Glycerol 3-phosphate => Coenzyme A + LPA(i-14:0/0:0); enzyme: Glycerol-3-phosphate acyltransferase 1, mitochondrial (GPAM)
3. LPA(i-14:0/0:0) + Isopentadecanoyl-CoA => Coenzyme A + PA(i-14:0/i-15:0); enzyme: 1-acyl-sn-glycerol-3-phosphate acyltransferase epsilon (AGPAT5)
4. Cytidine triphosphate + PA(i-14:0/i-15:0) => CDP-DG(i-14:0/i-15:0) + Pyrophosphate; enzyme: Phosphatidate cytidylyltransferase 2 (CDS2); EC 2.7.7.41
5. CDP-DG(i-14:0/i-15:0) + Glycerol 3-phosphate => PGP(i-14:0/i-15:0) + Cytidine monophosphate; enzyme: CDP-diacylglycerol--glycerol-3-phosphate 3-phosphatidyltransferase, mitochondrial (PGS1); EC 2.7.8.5
6. PGP(i-14:0/i-15:0) + Water => PG(i-14:0/i-15:0) + Phosphate; enzyme: Phosphatidylglycerophosphatase and protein-tyrosine phosphatase 1 (PTPMT1)
7. PG(i-14:0/i-15:0) + CDP-DG(i-19:0/i-17:0) => Cytidine monophosphate + CL(i-14:0/i-15:0/i-19:0/i-17:0); enzyme: Cardiolipin synthase (CRLS1)

Linked pathways
Glycolysis via Dihydroxyacetone phosphate

Proteins
Phosphatidate cytidylyltransferase 2 (CDS2, O95674); Cardiolipin synthase (CRLS1, Q9UJA2); CDP-diacylglycerol--glycerol-3-phosphate 3-phosphatidyltransferase, mitochondrial (PGS1, Q32NB8); Glycerol-3-phosphate acyltransferase 1, mitochondrial (GPAM, Q9HCL2); Glycerol-3-phosphate dehydrogenase [NAD(+)], cytoplasmic (GPD1, P21695); Phosphatidylglycerophosphatase and protein-tyrosine phosphatase 1 (PTPMT1, Q8WUK0); 1-acyl-sn-glycerol-3-phosphate acyltransferase epsilon (AGPAT5, Q9NUQ2)

Metabolites
CDP-DG(i-14:0/i-15:0); CDP-DG(i-19:0/i-17:0); CL(i-14:0/i-15:0/i-19:0/i-17:0); Coenzyme A; Cytidine monophosphate; Cytidine triphosphate; Dihydroxyacetone phosphate; Glycerol 3-phosphate; Hydrogen Ion; Isopentadecanoyl-CoA; Isotetradecanoyl-CoA; LPA(i-14:0/0:0); NAD; NADH; PA(i-14:0/i-15:0); PG(i-14:0/i-15:0); PGP(i-14:0/i-15:0); Phosphate; Pyrophosphate; Water

Summary
Cardiolipin (CL) is an important component of the inner mitochondrial membrane where it constitutes about 20% of the total lipid composition. It is essential for the optimal function of numerous enzymes that are involved in mitochondrial energy metabolism. (Wikipedia) Cardiolipin biosynthesis occurs mainly in the mitochondria, but there also exists an alternative synthesis route for CDP-diacylglycerol that takes place in the endoplasmic reticulum. This second route may supplement this pathway. All membrane-localized enzymes are coloured dark green in the image. First, dihydroxyacetone phosphate (or glycerone phosphate) from glycolysis is used by the cytosolic enzyme glycerol-3-phosphate dehydrogenase [NAD(+)] to synthesize sn-glycerol 3-phosphate. Second, the mitochondrial outer membrane enzyme glycerol-3-phosphate acyltransferase esterifies an acyl-group to the sn-1 position of sn-glycerol 3-phosphate to form 1-acyl-sn-glycerol 3-phosphate (lysophosphatidic acid or LPA). Third, the enzyme 1-acyl-sn-glycerol-3-phosphate acyltransferase converts LPA into phosphatidic acid (PA or 1,2-diacyl-sn-glycerol 3-phosphate) by esterifying an acyl-group to the sn-2 position of the glycerol backbone. PA is then transferred to the inner mitochondrial membrane to continue cardiolipin synthesis. Fourth, magnesium-dependent phosphatidate cytidylyltransferase catalyzes the conversion of PA into CDP-diacylglycerol. Fifth, CDP-diacylglycerol--glycerol-3-phosphate 3-phosphatidyltransferase synthesizes phosphatidylglycerophosphate (PGP). Sixth, phosphatidylglycerophosphatase and protein-tyrosine phosphatase dephosphorylates PGP to form phosphatidylglycerol (PG). Last, cardiolipin synthase catalyzes the synthesis of cardiolipin by transferring a phosphatidyl group from a second CDP-diacylglycerol to PG. It requires a divalent metal cation cofactor. Newly synthesized cardiolipins undergo remodeling, a process carried out by the enzyme tafazzin. A mutated tafazzin gene disrupts this post-synthetic remodeling and causes Barth syndrome (BTHS), an X-linked human disease (PMID: 16973164). BTHS patients seem to lack acyl specificity and consequently, many potential cardiolipin species can exist (PMID: 16226238).

References
PMID 16678169, PMID 21173190, PMID 22409430, PMID 18238778, PMID 16460752, PMID 24549054, PMID 7772607, PMID 14702039, PMID 17974005